One subsystem of SRR9206341.asm1 (Gibbons-Lab/2021_microbiome_course_data), a genome-scale metabolic model of an organism or community that the file does not name: 4 reactions and 3 genes.
The model file names no subsystems; reactions are grouped by the subsystem or pathway that their identifiers have in BiGG, VMH, KEGG or MetaCyc, so a group may be only a fragment of its pathway.

1. Geranylgeranyltranstransferase, EC 2.5.1.81
   Geranylgeranyl diphosphate + Isopentenyl diphosphate -> All trans Pentaprenyl diphosphate + Diphosphate  (cytosol)
   Genes: k141_51_117 or k141_69_60
   Rhea 25694, 25695; KEGG R07475; MetaNetX MNXR100137

2. Trans pentaprenyltranstransferase, EC 2.5.1.-
   Isopentenyl diphosphate + All trans Pentaprenyl diphosphate -> All trans Hexaprenyl diphosphate + Diphosphate  (cytosol)
   Genes: k141_69_60
   Rhea 22632, 22633; KEGG R05613; MetaNetX MNXR103150

3. MECDPDH4E
   2-C-methyl-D-erythritol 2,4-cyclodiphosphate + Reduced ferredoxin + H+ <-> Oxidized ferredoxin + 1-hydroxy-2-methyl-2-(E)-butenyl 4-diphosphate + H2O  (cytosol)
   Genes: k141_51_126

4. 2C-methyl-D-erythritol 2,4 cyclodiphosphate dehydratase
   2-C-methyl-D-erythritol 2,4-cyclodiphosphate + NADPH -> 1-hydroxy-2-methyl-2-(E)-butenyl 4-diphosphate + H2O + NADP+  (cytosol)
   Genes: k141_51_126
   MetaNetX MNXR101451

Subsystem: Terpenoid backbone biosynthesis